fatty acid beta-oxidation II (peroxisome) in Neisseria weaveri
Subsystem of 28091.9 (emmamglass/PATHGENN), a genome-scale metabolic model of Neisseria weaveri. It holds 3 reactions and 2 genes.
The model file names no subsystems; reactions are grouped by the subsystem or pathway that their identifiers have in BiGG, VMH, KEGG or MetaCyc, so a group may be only a fragment of its pathway.
The model names genes by KEGG entries, such as ctc:CTC_01387. These are probably homologs, not this organism's own genes.

1. Acyl-Coa Oxidase, EC 1.3.3.6
   Hexanoyl-CoA + O2 → (2E)-Hexenoyl-CoA + H2O2  (cytosol)
   Genes: ctc:CTC_01387 or sphz:E3D81_05400

2. Acyl-Coa Oxidase, EC 1.3.3.6
   Myristoyl-CoA + O2 → (2E)-Tetradecenoyl-CoA + H2O2  (cytosol)
   Genes: sphz:E3D81_05400

3. Acyl-Coa Oxidase, EC 1.3.3.6
   O2 + Palmitoyl-CoA → (2E)-Hexadecenoyl-CoA + H2O2  (cytosol)
   Genes: sphz:E3D81_05400

Genes: ctc:CTC_01387, sphz:E3D81_05400